One subsystem of bsubtilis (hollowjellyfish0405/GEM-Analysis-gapseq-AlphaGEM-Zebrafish), a genome-scale metabolic model of an organism or community that the file does not name: 5 reactions and 11 genes.

1. L-serine ammonia-lyase, EC 4.3.1.17, 4.2.1.13
   L-Serine -> Pyruvate + NH3  (cytosol)
   Genes: sp_O34607_O34607 and sp_O34635_O34635 and sp_P37946_P37946

2. L-threonine ammonia-lyase (2-oxobutanoate-forming), EC 4.3.1.19, 4.2.1.16
   L-Threonine -> NH3 + 2-Oxobutyrate  (cytosol)
   Genes: sp_P37946_P37946

3. 3-methyl-2-oxobutanoate:NAD+ oxidoreductase (CoA-mehtylpropanoylating), EC 1.2.1.25
   NAD + CoA + 3-Methyl-2-oxobutanoate -> CO2 + NADH + Isobutyryl-CoA  (cytosol)
   Genes: (sp_O34324_O34324 or sp_P21880_P21880 or sp_P54533_P54533) and (sp_O34591_O34591 or sp_P21882_P21882 or sp_P37941_P37941) and (sp_P21881_P21881 or sp_P37940_P37940)

4. 4-methyl-2-oxopentanoate:NAD+ oxidoreductase (CoA-mehtylpropanoylating), EC 1.2.1.25
   NAD + CoA + 4MOP -> CO2 + NADH + Isovaleryl-CoA  (cytosol)
   Genes: (sp_O34324_O34324 or sp_P21880_P21880 or sp_P54533_P54533) and (sp_O34591_O34591 or sp_P21882_P21882 or sp_P37941_P37941) and (sp_P21881_P21881 or sp_P37940_P37940)

5. (S)-3-methyl-2-oxopentanoate:NAD+ 2-oxidoreductase (CoA-methylbutanoylating), EC 1.2.1.25
   NAD + CoA + 3MOP -> CO2 + NADH + 2-Methylbutyryl-CoA  (cytosol)
   Genes: (sp_O34324_O34324 or sp_P21880_P21880 or sp_P54533_P54533) and (sp_O34591_O34591 or sp_P21882_P21882 or sp_P37941_P37941) and (sp_P21881_P21881 or sp_P37940_P37940)

Subsystem: L-threonine degradation V